One subsystem of 2572075.3 (emmamglass/Bacterial_Pathogens_GENRE_Database), a genome-scale metabolic model of Campylobacter jejuni: 3 reactions and 1 gene.
The model file names no subsystems; reactions are grouped by the subsystem or pathway that their identifiers have in BiGG, VMH, KEGG or MetaCyc, so a group may be only a fragment of its pathway.
The model names genes by KEGG entries, such as xyl:ET495_11770. These are probably homologs, not this organism's own genes.

- 2-Phenyl-1,3-propanediol monocarbamate + NAD ⇌ 3-Carbamoyl-2-phenylpropionaldehyde + NADH + H+ in the cytosol. 2-phenyl-1,3-propanediol monocarbamate:NAD+ oxidoreductase (EC 1.1.1.1), encoded by xyl:ET495_11770.
- 4-Hydroxy-5-phenyltetrahydro-1,3-oxazin-2-one + NAD → 5-Phenyl-1,3-oxazinane-2,4-dione + NADH + H+ in the cytosol. 4-hydroxy-5-phenyltetrahydro-1,3-oxazin-2-one:NAD+ oxidoreductase (EC 1.1.1.1), encoded by xyl:ET495_11770.
- Aldophosphamide + NADH + H+ ⇌ Alcophosphamide + NAD in the cytosol. alcophosphamide:NAD+ oxidoreductase (EC 1.1.1.1), encoded by xyl:ET495_11770.

Subsystem: Drug metabolism - cytochrome P450